GCF_001457615_Pseud (hariszaf/metabolic_toy_model): genome-scale metabolic model of an organism or community that the file does not name
File GCF_001457615_Pseud.xml in the GitHub repository hariszaf/metabolic_toy_model.

The model has 2631 reactions, 1730 metabolites and 1454 genes. Metabolites by compartment: cytosol 1079, periplasm 358, extracellular space 293.
The model file names no subsystems; reactions are grouped by the subsystem or pathway that their identifiers have in BiGG, VMH, KEGG or MetaCyc, so a group may be only a fragment of its pathway.

Subsystems (reactions, genes):
- Reactions with no subsystem: 301, 20
- Transport, Inner Membrane: 266, 243
- Fatty Acid Metabolism: 144, 16
- Cofactor and Prosthetic Group Biosynthesis: 120, 122
- Transport, Outer Membrane Porin: 112, 12
- Glycerophospholipid metabolism: 106, 25
- Nucleotide Salvage Pathway: 105, 84
- Alternate Carbon Metabolism: 96, 106
- PHAs Metabolism: 96, 8
- Transport, Outer Membrane: 92, 27
- Transport: 91, 73
- Inorganic Ion Transport and Metabolism: 69, 88
- Cell Envelope Biosynthesis: 51, 35
- Membrane Lipid Metabolism: 49, 32
- Arginine and proline metabolism: 47, 50
- Murein Recycling: 35, 34
- Oxidative Phosphorylation: 35, 82
- Transport, ABC system: 31, 47
- Alginate biosynthesis: 31, 11
- Valine, leucine, and isoleucine metabolism: 27, 29
- Purine and Pyrimidine Biosynthesis: 24, 28
- Alternate Carbon and Nitrogen source, Amines and Polyamines Metabolism: 21, 31
- Alternate Carbon and Nitrogen source, Dipeptide Metabolism: 19, 4
- Tyrosine, Tryptophan, and Phenylalanine Metabolism: 19, 28
- Transport, solvent extrusion: 19, 14
- Nitrogen metabolism: 18, 18
- Methionine Metabolism: 18, 19
- Glycolysis / Gluconeogenesis: 18, 21
- Transport, extracellular: 17, 9
- Threonine and Lysine Metabolism: 17, 25
- Histidine metabolism: 17, 18
- Aromatic Compounds Degradation, B Ketoadipate pathway: 16, 21
- Citric Acid Cycle: 16, 18
- Iron uptake and metabolism: 15, 20
- Murein Biosynthesis: 15, 11
- Cysteine Metabolism: 14, 23
- Lysine metabolism: 13, 11
- Glycine and Serine Metabolism: 13, 23
- Butanoate metabolism: 12, 20
- Pyruvate metabolism: 12, 20
- Pentose phosphate pathway: 12, 13
- Folate Metabolism: 12, 21
- 4 hydroxyphenylacetate catabolism: 11, 8
- Valine, leucine and isoleucine degradation: 11, 23
- ATP-driven transport: 11, 5
- Xenobiotic tolerance: 11, 7
- Starch and sucrose metabolism: 11, 7
- Lipids: 9, 9
- Alanine and Aspartate Metabolism: 9, 19
- Carbohydrates and related molecules: 9, 3
- Exchange and demand reactions: 9, 0
- Alternate Carbon and Nitrogen source, D Amino acids Metabolism: 8, 3
- Alternate Carbon, Levulinate Metabolism: 8, 5
- Fatty Acid Degradation: 8, 11
- Anaplerotic Reactions: 8, 9
- Propanoate metabolism: 7, 5
- Amino Acid Metabolism: 7, 4
- Fatty acid activation: 7, 4
- Tyrosine metabolism: 6, 8
- Aromatic Compounds Degradation, Nicotinic acid pathway: 6, 3
- Sulfur metabolism: 6, 6
- Heavy Metal Tolerance: 6, 5
- Glutamate metabolism: 6, 7
- Amino acids and related molecules: 6, 3
- Metabolite Repair: 6, 1
- Central Metabolism: 5, 6
- Glyoxylate Metabolism: 5, 5
- Methylglyoxal Metabolism: 5, 15
- Phenylalanine, tyrosine and tryptophan biosynthesis: 5, 5
- Glycine, serine and threonine metabolism: 5, 6
- Nucleotide Metabolism: 5, 2
- Pyrimidine catabolism: 5, 4
- Lipid Metabolism: 5, 2
- Alternate Carbon and Nitrogen source, Nucleotide Metabolism: 4, 4
- Tryptophan metabolism: 4, 4
- Fatty acid synthesis: 4, 5
- Glyoxylate and dicarboxylate metabolism: 4, 10
- Phenylalanine metabolism: 4, 4
- Glycolysis: 3, 5
- Lysine biosynthesis: 3, 2
- Purine metabolism: 3, 4
- TCA cycle: 3, 7
- Redox Metabolism: 3, 6
- Other Amino Acid Metabolism: 3, 7
- Aromatic Compound degradation: 3, 2
- Cell Envelope Biosynthesis, Cellulose Metabolism: 3, 1
- Aromatic Compounds Degradation, Phenylacetyl CoA Catabolom: 3, 2
- Inorganic polyphosphates metabolism: 3, 2
- Transport of unknown mechanism: 2, 0
- Fructose and mannose metabolism: 2, 2
- Nucleotides and nucleic acids: 2, 1
- Selenoamino acid metabolism: 2, 2
- Phosphonate and phosphinate metabolism: 2, 2
- Glycerolipid metabolism: 2, 5
- beta-Alanine metabolism: 2, 2
- Nicotinate and nicotinamide metabolism: 2, 1
- Pyrimidine metabolism: 2, 2
- ROS Detoxification: 2, 6
- Sulfite metabolism: 2, 3
- Folate biosynthesis: 2, 2
- Phenylacetyl-CoA pathway: 2, 3
- Alternate Carbon, Ascorbate and Aldarate Metabolism: 2, 2
- Membrane bioenergetics: 2, 1
- PEP-dependent transporter: 2, 1
- Glutathione metabolism: 2, 4
- Cofactor and Prosthetic Group Metabolism: 2, 5
- Stickland Reaction: 2, 1
- Channel-type facilitator: 2, 1
- Nucleotides: 2, 3
- Biomass and maintenance functions: 2, 2
- Aromatic Acid Breakdown: 2, 2
- Gluconeogenesis: 2, 2
- Vitamin B6 metabolism: 2, 1
- Benzoate degradation: 1, 2
- Urea cycle and metabolism of amino groups: 1, 1
- Alternate Carbon and Nitrogen source, Hydroxy proline metabolism: 1, 1
- Glycolysis/Gluconeogensis/Butanoate metabolism: 1, 0
- Amino acid metabolism: Valine, Leucine and Isoleucine biosynthesis: 1, 2
- Riboflavin metabolism: 1, 1
- Alternate Carbon, Butanediol Metabolism: 1, 5
- Vitamins and Cofactor Biosynthesis: 1, 2
- Vitamins & Cofactor Biosynthesis: 1, 0
- Coenzymes and prosthetic groups: 1, 1
- Amino acid metabolism: Cysteine and Methionine metabolism: 1, 1
- Cofactor and Prosthetic Group Biosynthesis, Pantothenate and CoA Biosynthesis: 1, 1
- Alternate Carbon and Nitrogen source, Ectoine Metabolism: 1, 3
- Pyrimidine metabolism (De novo): 1, 1
- Methionine Salvage: 1, 1
- Formaldehyde Metabolism: 1, 1
- Methane metabolism: 1, 6
- Phosphate and sulfur: 1, 0
- Oxidoreduction of electron transfer metabolites: 1, 0
- Galactose metabolism: 1, 0
- Vitamin B12 and protoheme metabolism: 1, 0
- Putative Transporters: 1, 1
- Amino acid metabolism: Alanine, Aspartate and Glutamate metabolism: 1, 1
- Terpenoid backbone biosynthesis: 1, 1
- Fatty acid elongation: 1, 4
- Membrane Metabolism: 1, 1
- Cofactor and Prosthetic Group Biosynthesis, Terpenoid backbone biosynthesis: 1, 1
- Inositol Metabolism: 1, 2
- Other: 1, 0
- NO3 transport: 1, 1
- ORN transport: 1, 1
- Porphyrin and chlorophyll metabolism: 1, 1
- Glyoxylate Biosynthesis: 1, 0
- Aromatic Compounds Degradation, Homogentisate pathway: 1, 2
- Calvin cycle/Pentose phosphate pathway: 1, 1
- Energy Production and Conversion: 1, 1
- Purine metabolism (De novo): 1, 1
- Translation: 1, 2
- Pyridoxine Metabolism: 1, 1
- Carbohydrate Metabolism: 1, 1
- Thiamine metabolism: 1, 1
- Aminosugar metabolism: 1, 1
- UREA CYCLE: 1, 6
- Secondary transporters: 1, 1

Biomass reaction Biomass reaction: 0.000223 10-Formyltetrahydrofolate + 0.513689 L-Alanine + 0.000223 S-Adenosyl-L-methionine + 0.295792 L-Arginine + 0.241055 L-Asparagine + 0.241055 L-Aspartate + 54.1248 ATP + 0.005205 Calcium + 0.005205 Chloride + 0.000576 Coenzyme A + 0.0001 Co2+ + 0.133508 CTP + 0.000709 Copper + 0.09158 L-Cysteine + 0.026166 DATP + 0.027017 DCTP + 0.027017 DGTP + 0.026166 DTTP + 0.000223 Flavin adenine dinucleotide oxidized + 0.006715 Fe2+ + 0.007808 Iron (Fe3+) + 0.26316 L-Glutamine + 0.26316 L-Glutamate + 0.612638 Glycine + 0.215096 GTP + 48.6015 H2O + 0.094738 L-Histidine + 0.290529 L-Isoleucine + 0.195193 Potassium + 0.450531 L-Leucine + 0.343161 L-Lysine + 0.153686 L-Methionine + 0.008675 Magnesium + 0.000223 5,10-Methylenetetrahydrofolate + 0.000691 Manganese + 0.0001 Menaquinol 8 + 0.001831 Nicotinamide adenine dinucleotide + 0.000447 Nicotinamide adenine dinucleotide phosphate + 0.185265 L-Phenylalanine + 0.221055 L-Proline + 0.000223 Pyridoxal 5'-phosphate + 0.000223 Riboflavin C17H20N4O6 + 0.215792 L-Serine + 0.004338 Sulfate + 0.000223 5,6,7,8-Tetrahydrofolate + 0.000223 Thiamine diphosphate + 0.253687 L-Threonine + 0.056843 L-Tryptophan + 0.137896 L-Tyrosine + 0.1 Undecaprenyl-diphospho-N-acetylmuramoyl-(N-acetylglucosamine)-L-ala-D-glu-meso-2,6-diaminopimeloyl-D-ala-D-ala + 0.144104 UTP + 0.423162 L-Valine + 0.000341 Zinc => 53.95 ADP + 53.95 H+ + 53.9457 Phosphate + 0.773903 Diphosphate